Gut microbiome atlas model msp_0396: Vitamin B6 metabolism
Organism: Adlercreutzia equolifaciens (metagenomic species pangenome msp_0396)
5 reactions.
The model file names no subsystems; reactions are grouped by the subsystem or pathway that their identifiers have in BiGG, VMH, KEGG or MetaCyc, so a group may be only a fragment of its pathway.

- ATP + Pyridoxal -> ADP + Pyridoxal phosphate in the cytosol. ATP:pyridoxal 5'-phosphotransferase (EC 2.7.1.35), no gene assigned.
- ATP + Pyridoxol -> ADP + Pyridoxine phosphate in the cytosol. ATP:pyridoxal 5'-phosphotransferase (EC 2.7.1.35), no gene assigned.
- ATP + PM -> ADP + Pyridoxamine phosphate in the cytosol. ATP:pyridoxal 5'-phosphotransferase (EC 2.7.1.35), no gene assigned.
- 2-Oxoglutarate + 4-(Phosphonooxy)-threonine <-> L-Glutamate + 2-Oxo-3-hydroxy-4-phosphobutanoate in the cytosol. O-Phospho-4-hydroxy-L-threonine:2-oxoglutarate aminotransferase (EC 2.6.1.52), no gene assigned.
- H2O + 4-(Phosphonooxy)-threonine -> Phosphate + H+ + 4-Hydroxy-L-threonine in the cytosol. O-Phospho-4-hydroxy-L-threonine phospho-lyase (adding water) (EC 4.2.3.1), no gene assigned.